Citrate cycle (TCA cycle) in Pseudarthrobacter sulfonivorans
Subsystem of KBase model GCF_001484605.1, a genome-scale metabolic model of Pseudarthrobacter sulfonivorans. It holds 7 reactions and 6 genes.
The model file names no subsystems; reactions are grouped by the subsystem or pathway that their identifiers have in BiGG, VMH, KEGG or MetaCyc, so a group may be only a fragment of its pathway.

1. Succinate:CoA ligase (ADP-forming) (rxn00285_c0), EC 6.2.1.5
   ATP + CoA + Succinate ⇌ ADP + Phosphate + Succinyl-CoA  (cytosol)
   Genes: AU252_RS06065 and AU252_RS06060
   KEGG R00405

2. (S)-malate hydro-lyase (fumarate-forming) (rxn00799_c0), EC 4.2.1.2
   L-Malate ⇌ H2O + Fumarate  (cytosol)
   Genes: AU252_RS04225
   KEGG R01082

3. Isocitrate:NADP+ oxidoreductase (decarboxylating) (rxn01387_c0), EC 1.1.1.42
   NADP + Isocitrate ⇌ NADPH + H+ + Oxalosuccinate  (cytosol)
   Genes: AU252_RS04640
   KEGG R01899

4. oxalosuccinate carboxy-lyase (2-oxoglutarate-forming) (rxn00199_c0), EC 1.1.1.42, 4.1.1.-
   H+ + Oxalosuccinate → CO2 + 2-Oxoglutarate  (cytosol)
   Genes: AU252_RS04640
   KEGG R00268

5. isocitrate hydro-lyase (cis-aconitate-forming) (rxn01388_c0), EC 4.2.1.3
   Isocitrate ⇌ H2O + cis-Aconitate  (cytosol)
   Genes: AU252_RS02190
   KEGG R01900

6. citrate hydro-lyase (cis-aconitate-forming) (rxn00974_c0), EC 4.2.1.3, 4.2.1.4
   Citrate ⇌ H2O + cis-Aconitate  (cytosol)
   Genes: AU252_RS02190
   KEGG R01325

7. acetyl-CoA:oxaloacetate C-acetyltransferase (thioester-hydrolysing) (rxn00256_c0), EC 2.3.3.1, 2.3.3.16, 2.3.3.3
   H2O + Acetyl-CoA + Oxaloacetate → CoA + H+ + Citrate  (cytosol)
   Genes: AU252_RS17710
   KEGG R00351

Genes: AU252_RS04640, AU252_RS06065, AU252_RS06060, AU252_RS04225, AU252_RS02190, AU252_RS17710